Vitamin B2 metabolism in Bifidobacterium longum subsp longum KACC 91563
Subsystem of AGORA2 Bifidobacterium longum subsp longum KACC 91563, a genome-scale metabolic model of Bifidobacterium longum subsp longum KACC 91563, version 2.01. It holds 5 reactions and 6 genes.

- 4 Fe2+ + 4 H+ + O2 => 4 Fe3+ + 2 H2O in the cytosol. Ferroxidase (EC 1.16.3.1), encoded by BLNIAS_RS09360. MetaNetX MNXR2250.
- ATP + GTP => AMP + Guanosine 3-diphosphate 5-triphosphate + H+ in the cytosol. GTP diphosphokinase (EC 2.7.6.5), encoded by BLNIAS_RS03865 or BLNIAS_RS03705. MetaNetX MNXR69192.
- H2O + NMN => phosphate + N-Ribosylnicotinamide in the cytosol. 5-Nucleotidase (dTMP) (EC 3.1.3.35, 3.1.3.5, 3.1.3.89), encoded by BLNIAS_RS02450 or BLNIAS_RS02505. MetaNetX MNXR15016.
- ATP + Riboflavin => ADP + FMN + H+ in the cytosol. Riboflavin Kinase (EC 2.7.1.26), encoded by 1035817.4.222_17_19.peg. KEGG R00549; MetaNetX MNXR103429.
- ATP + FMN + H+ => FAD + Diphosphate in the cytosol. FMN Adenylyltransferase (EC 2.7.7.2), encoded by 1035817.4.222_17_19.peg. Rhea 17240; KEGG R00161; MetaNetX MNXR95501.

Genes: BLNIAS_RS09360, 1035817.4.222_17_19.peg, BLNIAS_RS03865, BLNIAS_RS03705, BLNIAS_RS02450, BLNIAS_RS02505